Glyoxylate Metabolism in Achromobacter xylosoxidans
Subsystem of Achromobacter xylosoxidans EHA_G1407 (cristalzucsd/Achromobacter_xylosoxidans), a genome-scale metabolic model of Achromobacter xylosoxidans. It holds 5 reactions and 5 genes.
The model file names no subsystems; reactions are grouped by the subsystem or pathway that their identifiers have in BiGG, VMH, KEGG or MetaCyc, so a group may be only a fragment of its pathway.

- ATP + (R)-Glycerate → H+ + 3-Phospho-D-glycerate + ADP in the cytoplasm. Glycerate kinase (EC 2.7.1.31), encoded by fig|222.368.peg.3282.
- H+ + Dehydroglycine + H2O → Glyoxylate + Ammonium in the cytoplasm. Dehydroglycine Hydratase, encoded by fig|222.368.peg.2230.
- H+ + 2 Glyoxylate → 2-Hydroxy-3-oxopropanoate + CO2 in the cytoplasm. Glyoxalate carboligase (EC 4.1.1.47), encoded by fig|222.368.peg.385.
- H+ + Glyoxylate + Nicotinamide adenine dinucleotide - reduced → Glycolate + Nicotinamide adenine dinucleotide in the cytoplasm. Glycolate dehydrogenase (NAD) (EC 1.1.1.79, 1.1.1.26, 1.1.1.29), encoded by fig|222.368.peg.822 or fig|222.368.peg.2244.
- H+ + Glyoxylate + Nicotinamide adenine dinucleotide phosphate - reduced → Glycolate + Nicotinamide adenine dinucleotide phosphate in the cytoplasm. Glycolate dehydrogenase (NADP) (EC 1.1.1.79), encoded by fig|222.368.peg.822 or fig|222.368.peg.2244.